Lactobacillus plantarum strain M92C (Tjmoutinho/Lactobacillus): Phenylalanine, tyrosine and tryptophan biosynthesis
Organism: Lactiplantibacillus plantarum
14 reactions and 17 genes.
The model file names no subsystems; reactions are grouped by the subsystem or pathway that their identifiers have in BiGG, VMH, KEGG or MetaCyc, so a group may be only a fragment of its pathway.

1. ATP:shikimate 3-phosphotransferase, EC 2.7.1.71
   ATP + Shikimate <=> ADP + H+ + 3-phosphoshikimate  (cytosol)
   Genes: 1590_._596_._peg_._1544

2. Prephenate:NAD+ oxidoreductase(decarboxylating), EC 1.3.1.12
   NAD + Prephenate => NADH + CO2 + p-hydroxyphenylpyruvate  (cytosol)
   Genes: 1590_._596_._peg_._1545

3. Prephenate:NADP+ oxidoreductase(decarboxylating), EC 1.3.1.13
   NADP + Prephenate => NADPH + CO2 + p-hydroxyphenylpyruvate  (cytosol)
   Genes: 1590_._596_._peg_._1545

4. Shikimate:NADP+ 3-oxidoreductase, EC 1.1.1.25, 1.1.1.282
   NADP + Shikimate <=> NADPH + H+ + 3-Dehydroshikimate  (cytosol)
   Genes: 1590_._596_._peg_._1079 or 1590_._596_._peg_._1402 or 1590_._596_._peg_._1828 or 1590_._596_._peg_._1829

5. 5-O-(1-Carboxyvinyl)-3-phosphoshikimate phosphate-lyase (chorismate-forming), EC 4.2.3.5
   5-O--1-Carboxyvinyl-3-phosphoshikimate => Phosphate + Chorismate  (cytosol)
   Genes: 1590_._596_._peg_._3032

6. Chorismate pyruvate-lyase (amino-accepting), EC 4.1.3.27
   L-Glutamine + Chorismate => Pyruvate + L-Glutamate + H+ + Anthranilate  (cytosol)
   Genes: 1590_._596_._peg_._2004

7. N-(5-Phospho-D-ribosyl)anthranilate:pyrophosphate phosphoribosyl-transferase, EC 2.4.2.18
   Anthranilate + PRPP => PPi + H+ + N-5-phosphoribosyl-anthranilate  (cytosol)
   Genes: 1590_._596_._peg_._3253 or 1590_._596_._peg_._3576

8. chorismate pyruvate-lyase (amino-accepting; anthranilate-forming), EC 4.1.3.27
   NH3 + Chorismate => H2O + Pyruvate + H+ + Anthranilate  (cytosol)
   Genes: 1590_._596_._peg_._2004

9. Phosphoenolpyruvate:D-erythrose-4-phosphate C-(1-carboxyvinyl)transferase (phosphate hydrolysing, 2-carboxy-2-oxoethyl-forming), EC 2.5.1.54, 4.1.2.15
   H2O + Phosphoenolpyruvate + D-Erythrose4-phosphate => Phosphate + DAHP  (cytosol)
   Genes: 1590_._596_._peg_._357

10. 2-Dehydro-3-deoxy-D-arabino-heptonate 7-phosphate phosphate-lyase (cyclyzing), EC 4.2.3.4
   DAHP => Phosphate + 5-Dehydroquinate  (cytosol)
   Genes: 1590_._596_._peg_._356

11. 3-Dehydroquinate hydro-lyase, EC 4.2.1.10
   5-Dehydroquinate => H2O + 3-Dehydroshikimate  (cytosol)
   Genes: 1590_._596_._peg_._1080

12. 1-(2-Carboxyphenylamino)-1-deoxy-D-ribulose-5-phosphate carboxy-lyase(cyclizing), EC 4.1.1.48
   H+ + 1-(2-carboxyphenylamino)-1-deoxyribulose 5-phosphate => H2O + CO2 + Indoleglycerol phosphate  (cytosol)
   Genes: 1590_._596_._peg_._3254

13. (1S,2R)-1-C-(indol-3-yl)glycerol 3-phosphate D-glyceraldehyde-3-phosphate-lyase, EC 4.1.2.8, 4.2.1.20
   Indoleglycerol phosphate <=> Glyceraldehyde3-phosphate + indol  (cytosol)
   Genes: (1590_._596_._peg_._1674 or 1590_._596_._peg_._2989) and 1590_._596_._peg_._2990

14. L-serine hydro-lyase (adding indole; L-tryptophan-forming), EC 4.2.1.122, 4.2.1.20
   L-Serine + indol => H2O + L-Tryptophan  (cytosol)
   Genes: (1590_._596_._peg_._1674 or 1590_._596_._peg_._2989) and 1590_._596_._peg_._2990

Genes: 1590_._596_._peg_._1674, 1590_._596_._peg_._2989, 1590_._596_._peg_._2990, 1590_._596_._peg_._1544, 1590_._596_._peg_._1545, 1590_._596_._peg_._356, 1590_._596_._peg_._2004, 1590_._596_._peg_._1079, 1590_._596_._peg_._1402, 1590_._596_._peg_._1828, 1590_._596_._peg_._1829, 1590_._596_._peg_._3032, 1590_._596_._peg_._3253, 1590_._596_._peg_._3576, 1590_._596_._peg_._1080, 1590_._596_._peg_._357, 1590_._596_._peg_._3254